KBase model GCF_000010405.1: Histidine metabolism
Organism: Candidatus Vesicomyidisocius calyptogenae
10 reactions and 10 genes.
The model file names no subsystems; reactions are grouped by the subsystem or pathway that their identifiers have in BiGG, VMH, KEGG or MetaCyc, so a group may be only a fragment of its pathway.

1. 5-Amino-2-oxopentanoate:2-oxoglutarate aminotransferase (rxn02320_c0), EC 2.6.1.9
   2-Oxoglutarate + L-histidinol-phosphate <=> L-Glutamate + imidazole acetol-phosphate  (cytosol)
   Genes: COSY_RS04290

2. 1-(5-phospho-D-ribosyl)-ATP:diphosphate phospho-alpha-D-ribosyl-transferase (rxn00789_c0), EC 2.4.2.17
   ATP + PRPP => PPi + H+ + Phosphoribosyl-ATP  (cytosol)
   Genes: COSY_RS02780 or COSY_RS02430

3. Phosphoribosyl-ATP pyrophosphohydrolase (rxn02834_c0), EC 3.6.1.31
   H2O + Phosphoribosyl-ATP => PPi + 2 H+ + Phosphoribosyl-AMP  (cytosol)
   Genes: COSY_RS01355 and COSY_RS01360

4. 1-(5-phospho-D-ribosyl)-AMP 1,6-hydrolase (rxn02835_c0), EC 3.5.4.19
   H2O + Phosphoribosyl-AMP <=> phosphoribosylformiminoaicar-phosphate  (cytosol)
   Genes: COSY_RS01355 and COSY_RS01360

5. N-(5'-Phospho-D-ribosylformimino)-5-amino-1- (5''-phospho-D-ribosyl)-4-imidazolecarboxamide ketol-isomerase (rxn03175_c0), EC 5.3.1.16
   H+ + phosphoribosylformiminoaicar-phosphate <=> phosphoribulosylformimino-AICAR-phosphate  (cytosol)
   Genes: COSY_RS04415

6. Imidazole-glycerol-3-phosphate synthase (rxn03135_c0), EC 2.4.2.-, 4.1.3.-, 4.3.2.10
   L-Glutamine + phosphoribulosylformimino-AICAR-phosphate => L-Glutamate + 2 H+ + D-erythro-imidazol-glycerol-phosphate + AICAR  (cytosol)
   Genes: COSY_RS00140 and COSY_RS04270

7. D-erythro-1-(Imidazol-4-yl)glycerol 3-phosphate hydro-lyase (rxn02473_c0), EC 4.2.1.19
   D-erythro-imidazol-glycerol-phosphate => H2O + imidazole acetol-phosphate  (cytosol)
   Genes: COSY_RS04275

8. L-Histidinol-phosphate phosphohydrolase (rxn02160_c0), EC 3.1.3.15
   H2O + L-histidinol-phosphate => Phosphate + L-Histidinol  (cytosol)

9. L-Histidinol:NAD+ oxidoreductase (rxn02159_c0), EC 1.1.1.23
   NAD + L-Histidinol <=> NADH + H+ + L-Histidinal  (cytosol)
   Genes: COSY_RS02785

10. L-Histidinal:NAD+ oxidoreductase (rxn00863_c0), EC 1.1.1.23
   H2O + NAD + L-Histidinal => NADH + 2 H+ + L-Histidine  (cytosol)
   Genes: COSY_RS02785

Genes: COSY_RS04290, COSY_RS02780, COSY_RS02430, COSY_RS02785, COSY_RS01355, COSY_RS01360, COSY_RS04415, COSY_RS00140, COSY_RS04270, COSY_RS04275